N-glycan metabolism in Homo sapiens
Subsystem of blankName (saracardoso/Metabolic_Models), a genome-scale metabolic model of Homo sapiens. It holds 84 reactions and 69 genes.

1. MAR07274, EC 2.4.1.258
   dolichyl-phosphate-D-mannose + G00006 -> dolichyl-phosphate + G10595 + H+  (endoplasmic reticulum)
   Genes: ALG3

2. MAR07261, EC 2.4.1.256
   dolichyl-phosphate + H2O -> dolichol + Pi  (endoplasmic reticulum)
   Genes: ALG10 Closed in the default model.

3. Dolichol Diffusion, Human (Uterus), EC 3.6.1.43
   dolichol [endoplasmic reticulum] -> dolichol [cytosol] Closed in the default model.

4. MAR07263, EC 2.7.1.108
   CTP + dolichol -> CDP + dolichyl-phosphate + H+  (cytosol)
   Genes: DOLK Closed in the default model.

5. MAR07264, EC 2.7.8.15
   dolichyl-phosphate + UDP-N-acetylglucosamine -> N-acetyl-D-glucosaminyldiphosphodolichol + UMP  (cytosol)
   Genes: DPAGT1

6. MAR07265, EC 2.4.1.141
   N-acetyl-D-glucosaminyldiphosphodolichol + UDP-N-acetylglucosamine -> H+ + N,N-chitobiosyldiphosphodolichol + UDP  (cytosol)
   Genes: ALG13 or ALG14

7. MAR07266, EC 2.4.1.142
   GDP-mannose + N,N-chitobiosyldiphosphodolichol -> beta-D-mannosyldiacetylchitobiosyldiphosphodolichol + GDP + H+  (cytosol)
   Genes: ALG1

8. MAR07267, EC 2.4.1.132
   beta-D-mannosyldiacetylchitobiosyldiphosphodolichol + GDP-mannose -> alpha-D-mannosyl-beta-D-mannosyl-diacetylchitobiosyldiphosphodolichol + GDP + H+  (cytosol)
   Genes: ALG2

9. MAR07268, EC 2.4.1.257
   alpha-D-mannosyl-beta-D-mannosyl-diacetylchitobiosyldiphosphodolichol + GDP-mannose -> G00005 + GDP + H+  (cytosol)
   Genes: ALG2

10. MAR07269, EC 2.4.1.131
   G00005 + GDP-mannose -> G10526 + GDP + H+  (cytosol)
   Genes: ALG11

11. MAR07270, EC 2.4.1.131
   G10526 + GDP-mannose -> G00006 + GDP + H+  (cytosol)
   Genes: ALG11

12. MAR07271, EC 2.4.1.83
   dolichyl-phosphate + GDP-mannose -> dolichyl-phosphate-D-mannose + GDP  (cytosol)
   Genes: (DPM1 and DPM2 and DPM3) or ALG12

13. UDPglucose:Dolichyl-Phosphate Beta-D-Glucosyltransferase (Liver), EC 2.4.1.117
   dolichyl-phosphate + UDP-glucose -> UDP + dolichyl-D-glucosyl-phosphate  (cytosol)
   Genes: ALG5
   Evidence: PMID 8280060

14. Dolichyl Beta-D-Glucosyl Phosphate Flippase (Liver)
   dolichyl-D-glucosyl-phosphate [cytosol] -> dolichyl-D-glucosyl-phosphate [endoplasmic reticulum]
   Evidence: PMID 12137737

15. MAR07279, EC 2.4.1.267
   dolichyl-D-glucosyl-phosphate + G00007 -> dolichyl-phosphate + G10598 + H+  (endoplasmic reticulum)
   Genes: ALG6

16. MAR07278, EC 2.4.1.117
   dolichyl-phosphate + UDP-glucose -> dolichyl-D-glucosyl-phosphate + UDP  (endoplasmic reticulum)
   Genes: ALG5

17. MAR07280, EC 2.4.1.265
   dolichyl-D-glucosyl-phosphate + G10598 -> dolichyl-phosphate + G10599 + H+  (endoplasmic reticulum)
   Genes: ALG8

18. MAR07281, EC 2.4.1.256
   dolichyl-D-glucosyl-phosphate + G10599 -> (Glc)3 (GlcNAc)2 (Man)9 (PP-Dol)1 + dolichyl-phosphate + H+  (endoplasmic reticulum)
   Genes: ALG10 or ALG10B or ALG8

19. MAR07285, EC 2.4.99.18
   (Glc)3 (GlcNAc)2 (Man)9 (PP-Dol)1 + [protein]-L-asparagine -> (alpha-D-Glucosyl)3-(alpha-D-mannosyl)8-beta-D-mannosyl-diacetylchitobiosyl-L-asparagine (protein) + dolichyl-diphosphate + H+  (endoplasmic reticulum)
   Genes: (RPN2 and DAD1 and STT3A and RPN1 and DDOST) or (TUSC3 and RPN2 and DAD1 and STT3B and RPN1 and DDOST)

20. MAR07286, EC 3.2.1.106
   (alpha-D-Glucosyl)3-(alpha-D-mannosyl)8-beta-D-mannosyl-diacetylchitobiosyl-L-asparagine (protein) + H2O -> (alpha-D-Glucosyl)2-(alpha-D-mannosyl)8-beta-D-mannosyl-diacetylchitobiosyl-L-asparagine (protein) + glucose  (endoplasmic reticulum)
   Genes: MOGS

21. MAR07287, EC 3.2.1.84
   (alpha-D-Glucosyl)2-(alpha-D-mannosyl)8-beta-D-mannosyl-diacetylchitobiosyl-L-asparagine (protein) + H2O -> (alpha-D-Glucosyl)-(alpha-D-mannosyl)8-beta-D-mannosyl-diacetylchitobiosyl-L-asparagine (protein) + glucose  (endoplasmic reticulum)
   Genes: GANAB

22. MAR07288
   (alpha-D-Glucosyl)-(alpha-D-mannosyl)8-beta-D-mannosyl-diacetylchitobiosyl-L-asparagine (protein) + H2O -> glucosyl-(alpha-D-mannosyl)7-beta-D-mannosyl-diacetylchitobiosyl-L-asparagine, isoform C (protein) + mannose  (endoplasmic reticulum) Closed in the default model.

23. MAR07291, EC 3.2.1.113
   glucosyl-(alpha-D-mannosyl)7-beta-D-mannosyl-diacetylchitobiosyl-L-asparagine, isoform C (protein) + H2O -> glucosyl-(alpha-D-mannosyl)6-beta-D-mannosyl-diacetylchitobiosyl-L-asparagine (protein) + mannose  (endoplasmic reticulum)
   Genes: MAN1A1 or MAN1C1 or MAN1B1 or MAN1A2 Closed in the default model.

24. MAR07289, EC 3.2.1.113
   (alpha-D-Glucosyl)-(alpha-D-mannosyl)8-beta-D-mannosyl-diacetylchitobiosyl-L-asparagine (protein) + H2O -> glucosyl-(alpha-D-mannosyl)7-beta-D-mannosyl-diacetylchitobiosyl-L-asparagine, isoform B (protein) + mannose  (endoplasmic reticulum)
   Genes: MAN1A1 or MAN1C1 or MAN1B1 or MAN1A2

25. MAR07292
   glucosyl-(alpha-D-mannosyl)7-beta-D-mannosyl-diacetylchitobiosyl-L-asparagine, isoform B (protein) + H2O -> glucosyl-(alpha-D-mannosyl)6-beta-D-mannosyl-diacetylchitobiosyl-L-asparagine (protein) + mannose  (endoplasmic reticulum)

26. MAR07290
   (alpha-D-Glucosyl)-(alpha-D-mannosyl)8-beta-D-mannosyl-diacetylchitobiosyl-L-asparagine (protein) + H2O -> (alpha-D-mannosyl)8-beta-D-mannosyl-diacetylchitobiosyl-L-asparagine (protein) + glucose  (endoplasmic reticulum) Closed in the default model.

27. MAR07293, EC 3.2.1.113
   (alpha-D-mannosyl)8-beta-D-mannosyl-diacetylchitobiosyl-L-asparagine (protein) + H2O -> (alpha-D-mannosyl)7-beta-D-mannosyl-diacetylchitobiosyl-L-asparagine, isoform B (protein) + mannose  (endoplasmic reticulum)
   Genes: MAN1A1 or MAN1C1 or MAN1B1 or MAN1A2 Closed in the default model.

28. MAR08691
   dolichyl-diphosphate + H2O -> dolichyl-phosphate + H+ + Pi  (endoplasmic reticulum)
   Genes: DOLPP1

29. MAR08692
   dolichyl-D-glucosyl-phosphate + H2O -> dolichyl-phosphate + glucose + H+  (endoplasmic reticulum) Closed in the default model.

30. MAR07275, EC 2.4.1.259
   dolichyl-phosphate-D-mannose + G10595 -> dolichyl-phosphate + G10596 + H+  (endoplasmic reticulum)
   Genes: (DPM1 and DPM2 and DPM3) or ALG9

31. MAR07276, EC 2.4.1.260
   dolichyl-phosphate-D-mannose + G10596 -> dolichyl-phosphate + G10597 + H+  (endoplasmic reticulum)
   Genes: ALG12 or ALG3

32. MAR07277, EC 2.4.1.261
   dolichyl-phosphate-D-mannose + G10597 -> dolichyl-phosphate + G00007 + H+  (endoplasmic reticulum)
   Genes: ALG9

33. MAR07301
   (alpha-D-Glucosyl)3-(alpha-D-mannosyl)8-beta-D-mannosyl-diacetylchitobiosyl-L-asparagine (protein) + 4 H2O -> (alpha-D-mannosyl)7-beta-D-mannosyl-diacetylchitobiosyl-L-asparagine, isoform A (protein) + 3 glucose + mannose  (Golgi apparatus) Closed in the default model.

34. MAR07310, EC 3.2.1.113
   (alpha-D-mannosyl)7-beta-D-mannosyl-diacetylchitobiosyl-L-asparagine, isoform A (protein) + H2O -> (alpha-D-mannosyl)6-beta-D-mannosyl-diacetylchitobiosyl-L-asparagine (protein) (A) + mannose  (Golgi apparatus)
   Genes: MAN1A1 or MAN1C1 or MAN1B1 or MAN1A2 Closed in the default model.

35. MAR07315, EC 3.2.1.113
   (alpha-D-mannosyl)6-beta-D-mannosyl-diacetylchitobiosyl-L-asparagine (protein) (A) + H2O -> (alpha-D-mannosyl)5-beta-D-mannosyl-diacetylchitobiosyl-L-asparagine (protein) (C) + mannose  (Golgi apparatus)
   Genes: MAN1A1 or MAN1C1 or MAN1B1 or MAN1A2 Closed in the default model.

36. MAR07320, EC 3.2.1.113
   (alpha-D-mannosyl)5-beta-D-mannosyl-diacetylchitobiosyl-L-asparagine (protein) (C) + H2O -> (alpha-D-mannosyl)4-beta-D-mannosyl-diacetylchitobiosyl-L-asparagine (protein) + mannose  (Golgi apparatus)
   Genes: MAN1A1 or MAN1C1 or MAN1B1 or MAN1A2 Closed in the default model.

37. MAR07323, EC 2.4.1.101
   (alpha-D-mannosyl)4-beta-D-mannosyl-diacetylchitobiosyl-L-asparagine (protein) + UDP-N-acetylglucosamine -> H+ + nm4masn + UDP  (Golgi apparatus)
   Genes: MGAT1

38. MAR07324, EC 3.2.1.114
   2 H2O + nm4masn -> 2 mannose + nm2masn  (Golgi apparatus)
   Genes: MAN2A1 or MAN2A2

39. MAR07325, EC 2.4.1.143
   nm2masn + UDP-N-acetylglucosamine -> H+ + n2m2masn + UDP  (Golgi apparatus)
   Genes: MGAT2

40. MAR07326, EC 2.4.1.144
   n2m2masn + UDP-N-acetylglucosamine -> H+ + n2m2nmasn + UDP  (Golgi apparatus)
   Genes: MGAT3

41. MAR07327, EC 2.4.1.145
   n2m2masn + UDP-N-acetylglucosamine -> G00020 + H+ + UDP  (Golgi apparatus)
   Genes: MGAT4A or MGAT4B or MGAT4C

42. MAR07328, EC 2.4.1.155
   G00020 + UDP-N-acetylglucosamine -> G00021 + H+ + UDP  (Golgi apparatus)
   Genes: MGAT5

43. MAR07329, EC 2.4.1.201
   G00021 + UDP-N-acetylglucosamine -> G00022 + H+ + UDP  (Golgi apparatus)
   Genes: MGAT4C
   Evidence: PMID 10570912

44. MAR07332, EC 2.4.1.68
   GDP-L-fucose + n2m2masn -> fn2m2masn + GDP + H+  (Golgi apparatus)
   Genes: FUT8 Closed in the default model.

45. MAR07333, EC 2.4.1.38
   fn2m2masn + 2 UDP-galactose -> 2 H+ + l2fn2m2masn + 2 UDP  (Golgi apparatus)
   Genes: B4GALT1 or B4GALT2 or B4GALT5 or B4GALT3 Closed in the default model.

46. MAR07334, EC 2.4.99.1
   2 CMP-N-acetylneuraminate + l2fn2m2masn -> 2 CMP + 2 H+ + PA6  (Golgi apparatus)
   Genes: ST6GAL1 or ST6GAL2 Closed in the default model.

47. MAR08693, EC 2.4.1.145
   n2m2masn + UDP-N-acetylglucosamine -> H+ + n3m2masn + UDP  (Golgi apparatus)
   Genes: MGAT4A or MGAT4B or MGAT4C

48. MAR08694, EC 2.4.1.155
   n3m2masn + UDP-N-acetylglucosamine -> H+ + n4m2masn + UDP  (Golgi apparatus)
   Genes: MGAT5

49. MAR08695
   n4m2masn + UDP-N-acetylglucosamine -> H+ + n5m2masn + UDP  (Golgi apparatus)

50. MAR07313, EC 3.2.1.113
   (alpha-D-mannosyl)7-beta-D-mannosyl-diacetylchitobiosyl-L-asparagine, isoform A (protein) + H2O -> (alpha-D-mannosyl)6-beta-D-mannosyl-diacetylchitobiosyl-L-asparagine (protein) (C) + mannose  (Golgi apparatus)
   Genes: MAN1A1 or MAN1C1 or MAN1B1 or MAN1A2 Closed in the default model.

51. MAR07319, EC 3.2.1.113
   (alpha-D-mannosyl)6-beta-D-mannosyl-diacetylchitobiosyl-L-asparagine (protein) (C) + H2O -> (alpha-D-mannosyl)5-beta-D-mannosyl-diacetylchitobiosyl-L-asparagine (protein) (C) + mannose  (Golgi apparatus)
   Genes: MAN1A1 or MAN1C1 or MAN1B1 or MAN1A2 Closed in the default model.

52. MAR07302
   (alpha-D-Glucosyl)2-(alpha-D-mannosyl)8-beta-D-mannosyl-diacetylchitobiosyl-L-asparagine (protein) + 3 H2O -> (alpha-D-mannosyl)7-beta-D-mannosyl-diacetylchitobiosyl-L-asparagine, isoform A (protein) + 2 glucose + mannose  (Golgi apparatus) Closed in the default model.

53. MAR07303
   (alpha-D-Glucosyl)-(alpha-D-mannosyl)8-beta-D-mannosyl-diacetylchitobiosyl-L-asparagine (protein) + 2 H2O -> (alpha-D-mannosyl)7-beta-D-mannosyl-diacetylchitobiosyl-L-asparagine, isoform A (protein) + glucose + mannose  (Golgi apparatus) Closed in the default model.

54. MAR07304
   glucosyl-(alpha-D-mannosyl)7-beta-D-mannosyl-diacetylchitobiosyl-L-asparagine, isoform C (protein) + 2 H2O -> (alpha-D-mannosyl)6-beta-D-mannosyl-diacetylchitobiosyl-L-asparagine (protein) (C) + glucose + mannose  (Golgi apparatus) Closed in the default model.

55. MAR07305
   glucosyl-(alpha-D-mannosyl)7-beta-D-mannosyl-diacetylchitobiosyl-L-asparagine, isoform B (protein) + 2 H2O -> (alpha-D-mannosyl)6-beta-D-mannosyl-diacetylchitobiosyl-L-asparagine (protein) (B2) + glucose + mannose  (Golgi apparatus) Closed in the default model.

56. MAR07317, EC 3.2.1.113
   (alpha-D-mannosyl)6-beta-D-mannosyl-diacetylchitobiosyl-L-asparagine (protein) (B2) + H2O -> (alpha-D-mannosyl)5-beta-D-mannosyl-diacetylchitobiosyl-L-asparagine (protein) (B1) + mannose  (Golgi apparatus)
   Genes: MAN1A1 or MAN1C1 or MAN1B1 or MAN1A2 Closed in the default model.

57. MAR07321, EC 3.2.1.113
   (alpha-D-mannosyl)5-beta-D-mannosyl-diacetylchitobiosyl-L-asparagine (protein) (B1) + H2O -> (alpha-D-mannosyl)4-beta-D-mannosyl-diacetylchitobiosyl-L-asparagine (protein) + mannose  (Golgi apparatus)
   Genes: MAN1A1 or MAN1C1 or MAN1B1 or MAN1A2

58. MAR07318, EC 3.2.1.113
   (alpha-D-mannosyl)6-beta-D-mannosyl-diacetylchitobiosyl-L-asparagine (protein) (B2) + H2O -> (alpha-D-mannosyl)5-beta-D-mannosyl-diacetylchitobiosyl-L-asparagine (protein) (B2) + mannose  (Golgi apparatus)
   Genes: MAN1A1 or MAN1C1 or MAN1B1 or MAN1A2 Closed in the default model.

59. MAR07322, EC 3.2.1.113
   (alpha-D-mannosyl)5-beta-D-mannosyl-diacetylchitobiosyl-L-asparagine (protein) (B2) + H2O -> (alpha-D-mannosyl)4-beta-D-mannosyl-diacetylchitobiosyl-L-asparagine (protein) + mannose  (Golgi apparatus)
   Genes: MAN1A1 or MAN1C1 or MAN1B1 or MAN1A2 Closed in the default model.

60. MAR07306
   glucosyl-(alpha-D-mannosyl)6-beta-D-mannosyl-diacetylchitobiosyl-L-asparagine (protein) + 2 H2O -> (alpha-D-mannosyl)5-beta-D-mannosyl-diacetylchitobiosyl-L-asparagine (protein) (B1) + glucose + mannose  (Golgi apparatus)

61. MAR07308, EC 3.2.1.113
   (alpha-D-mannosyl)8-beta-D-mannosyl-diacetylchitobiosyl-L-asparagine (protein) + H2O -> (alpha-D-mannosyl)7-beta-D-mannosyl-diacetylchitobiosyl-L-asparagine, isoform A (protein) + mannose  (Golgi apparatus)
   Genes: MAN1A1 or MAN1C1 or MAN1B1 or MAN1A2 Closed in the default model.

62. MAR07309, EC 3.2.1.113
   (alpha-D-mannosyl)8-beta-D-mannosyl-diacetylchitobiosyl-L-asparagine (protein) + H2O -> (alpha-D-mannosyl)7-beta-D-mannosyl-diacetylchitobiosyl-L-asparagine, isoform C (protein) + mannose  (Golgi apparatus)
   Genes: MAN1A1 or MAN1C1 or MAN1B1 or MAN1A2 Closed in the default model.

63. MAR07314, EC 3.2.1.113
   (alpha-D-mannosyl)7-beta-D-mannosyl-diacetylchitobiosyl-L-asparagine, isoform C (protein) + H2O -> (alpha-D-mannosyl)6-beta-D-mannosyl-diacetylchitobiosyl-L-asparagine (protein) (C) + mannose  (Golgi apparatus)
   Genes: MAN1A1 or MAN1C1 or MAN1B1 or MAN1A2 Closed in the default model.

64. MAR07311, EC 3.2.1.113
   (alpha-D-mannosyl)7-beta-D-mannosyl-diacetylchitobiosyl-L-asparagine, isoform B (protein) + H2O -> (alpha-D-mannosyl)6-beta-D-mannosyl-diacetylchitobiosyl-L-asparagine (protein) (B1) + mannose  (Golgi apparatus)
   Genes: MAN1A1 or MAN1C1 or MAN1B1 or MAN1A2 Closed in the default model.

65. MAR07316, EC 3.2.1.113
   (alpha-D-mannosyl)6-beta-D-mannosyl-diacetylchitobiosyl-L-asparagine (protein) (B1) + H2O -> (alpha-D-mannosyl)5-beta-D-mannosyl-diacetylchitobiosyl-L-asparagine (protein) (B1) + mannose  (Golgi apparatus)
   Genes: MAN1A1 or MAN1C1 or MAN1B1 or MAN1A2 Closed in the default model.

66. MAR07312, EC 3.2.1.113
   (alpha-D-mannosyl)7-beta-D-mannosyl-diacetylchitobiosyl-L-asparagine, isoform B (protein) + H2O -> (alpha-D-mannosyl)6-beta-D-mannosyl-diacetylchitobiosyl-L-asparagine (protein) (B2) + mannose  (Golgi apparatus)
   Genes: MAN1A1 or MAN1C1 or MAN1B1 or MAN1A2 Closed in the default model.

67. MAR07580, EC 3.2.1.51
   H2O + PA6 -> 6-deoxy-L-galactose + de-Fuc form of PA6  (extracellular)
   Genes: FUCA2 or FUCA1 Closed in the default model.

68. MAR07582, EC 3.2.1.51
   H2O + PA6 -> 6-deoxy-L-galactose + de-Fuc form of PA6  (lysosome)
   Genes: FUCA2 or FUCA1 Closed in the default model.

69. MAR07574, EC 3.5.1.26
   de-Fuc form of PA6 + H2O -> [protein]-L-asparagine + de-Fuc form of PA6 (wo peptide linkage)  (lysosome)
   Genes: AGA

70. MAR07575, EC 3.2.1.96
   de-Fuc form of PA6 (wo peptide linkage) + H2O -> de-Fuc, GlcNAc removed PA6 (wo peptide linkage) + N-acetylglucosamine  (lysosome)
   Genes: ENGASE

71. MAR07576, EC 3.4.16.5, 3.2.1.18, 3.2.1.23
   de-Fuc, GlcNAc removed PA6 (wo peptide linkage) + 2 H2O -> l2n2m2mn + 2 N-acetylneuraminate  (lysosome)
   Genes: CTSA or NEU2 or NEU3 or GLB1 or NEU4 or NEU1

72. MAR07577, EC 3.1.6.4, 3.2.1.18, 3.2.1.23, 3.4.16.5
   2 H2O + l2n2m2mn -> 2 galactose + n2m2mn  (lysosome)
   Genes: CTSA and GALNS and GLB1 and NEU1

73. MAR07578, EC 3.2.1.52
   2 H2O + n2m2mn -> (alpha-D-mannosyl)2-beta-D-mannosyl-N-acetylglucosamine + 2 N-acetylglucosamine  (lysosome)
   Genes: HEXB or HEXD or HEXA

74. MAR07428, EC 3.2.1.24
   (alpha-D-mannosyl)2-beta-D-mannosyl-N-acetylglucosamine + 2 H2O -> beta-1,4-mannose-N-acetylglucosamine + 2 mannose  (lysosome)
   Genes: MAN2B2 or MAN2B1 or MAN2C1

75. MAR07429, EC 3.2.1.25
   beta-1,4-mannose-N-acetylglucosamine + H2O -> mannose + N-acetylglucosamine  (lysosome)
   Genes: MANBA

76. MAR07585, EC 3.5.1.26
   H2O + n2m2nmasn -> [protein]-L-asparagine + n2m2nm  (lysosome)
   Genes: AGA

77. MAR07586
   H2O + n2m2nm -> n2m2nmn + N-acetylglucosamine  (lysosome)
   Genes: ENGASE

78. MAR07587, EC 3.2.1.52
   3 H2O + n2m2nmn -> (alpha-D-mannosyl)2-beta-D-mannosyl-N-acetylglucosamine + 3 N-acetylglucosamine  (lysosome)
   Genes: HEXB or HEXD or HEXA

79. MAR01532, EC 2.5.1.10
   PPi + trans,trans,cis-geranyl-geranyl-pp <-> dimethylallyl-PP + farnesyl-PP  (cytosol)
   Genes: GGPS1 or FDPS
   Evidence: PMID 9741684, 9054372

80. Farnesyltranstransferase (Trans, Trans, Cis-Geranylgeranyl Diphosphate-Generating), EC 6.3.2.17
   farnesyl-PP + isopentenyl-pPP -> PPi + trans,trans,cis-geranyl-geranyl-pp  (cytosol)

81. MAR07254, EC 2.5.1.87
   16 isopentenyl-pPP + trans,trans,cis-geranyl-geranyl-pp -> dehydrodolichol-diphosphate + 16 PPi  (cytosol)
   Genes: DHDDS Closed in the default model.

82. MAR07258
   dehydrodolichol-diphosphate + H2O -> dehydrodolichol-phosphate + H+ + Pi  (cytosol) Closed in the default model.

83. MAR07259
   dehydrodolichol-phosphate + H2O -> dehydrodolichol + Pi  (cytosol) Closed in the default model.

84. MAR07260
   dehydrodolichol + H+ + NADPH -> dolichol + NADP+  (cytosol) Closed in the default model.